Transport in an organism or community that the file does not name (part 2 of 2)
Subsystem of GCF_019131515.1 (pascalaldo/bigg_models_data), a genome-scale metabolic model of an organism or community that the file does not name. It holds 120 reactions and 169 genes.
The model file names no subsystems; reactions are grouped by the subsystem or pathway that their identifiers have in BiGG, VMH, KEGG or MetaCyc, so a group may be only a fragment of its pathway.

61. L-leucine transport via ABC system
   ATP [cytosol] + H2O [cytosol] + L-Leucine [extracellular space] -> ADP [cytosol] + H+ [cytosol] + L-Leucine [cytosol] + Phosphate [cytosol]
   Genes: CLOINNGCF_019131515_00565 or CLOINNGCF_019131515_03155 or CLOINNGCF_019131515_03160 or (CLOINNGCF_019131515_15655 and CLOINNGCF_019131515_15660 and CLOINNGCF_019131515_15665 and CLOINNGCF_019131515_15670 and CLOINNGCF_019131515_15675)
   Rhea 29807, 29808; MetaNetX MNXR101054

62. L-leucine transport in via sodium symport
   L-Leucine [periplasm] + Sodium [periplasm] <-> L-Leucine [cytosol] + Sodium [cytosol]
   Rhea 29263, 29264; MetaNetX MNXR101056

63. L leucine reversible transport via proton symport
   H+ [extracellular space] + L-Leucine [extracellular space] -> H+ [cytosol] + L-Leucine [cytosol]
   Genes: CLOINNGCF_019131515_21015 or CLOINNGCF_019131515_23895 or (CLOINNGCF_019131515_23890 and CLOINNGCF_019131515_23895)
   MetaNetX MNXR101055

64. Tripeptide transport
   ATP [cytosol] + H2O [cytosol] + Lysine-glutamine-glycine tripeptide [extracellular space] -> ADP [cytosol] + H+ [cytosol] + Lysine-glutamine-glycine tripeptide [cytosol] + Phosphate [cytosol]

65. MALTHPabc
   ATP [cytosol] + H2O [cytosol] + Maltoheptaose [extracellular space] -> ADP [cytosol] + H+ [cytosol] + Maltoheptaose [cytosol] + Phosphate [cytosol]
   Genes: CLOINNGCF_019131515_23905
   MetaNetX MNXR101352

66. Maltohexaose transport via ABC system
   ATP [cytosol] + H2O [cytosol] + Maltohexaose [extracellular space] -> ADP [cytosol] + H+ [cytosol] + Maltohexaose [cytosol] + Phosphate [cytosol]
   Genes: CLOINNGCF_019131515_23775
   MetaNetX MNXR101353

67. Maltotriose transport via ABC system, EC 3.6.3
   ATP [cytosol] + H2O [cytosol] + Maltotriose [extracellular space] -> ADP [cytosol] + H+ [cytosol] + Maltotriose [cytosol] + Phosphate [cytosol]
   Genes: CLOINNGCF_019131515_23775
   MetaNetX MNXR101358

68. Maltose transport via ABC system, EC 3.6.3.19
   ATP [cytosol] + H2O [cytosol] + Maltose [extracellular space] -> ADP [cytosol] + H+ [cytosol] + Maltose [cytosol] + Phosphate [cytosol]
   Genes: CLOINNGCF_019131515_23775 or CLOINNGCF_019131515_23790 or CLOINNGCF_019131515_23905 or (CLOINNGCF_019131515_03460 and CLOINNGCF_019131515_23500 and CLOINNGCF_019131515_23505)
   Rhea 22132, 22133; MetaNetX MNXR101362

69. Maltose transport via PEP:Pyr PTS
   Maltose [extracellular space] + Phosphoenolpyruvate [cytosol] -> Maltose 6'-phosphate [cytosol] + Pyruvate [cytosol]
   Genes: (CLOINNGCF_019131515_06955 and CLOINNGCF_019131515_13075) or (CLOINNGCF_019131515_15045 and CLOINNGCF_019131515_17175 and CLOINNGCF_019131515_20755) or (CLOINNGCF_019131515_08165 and CLOINNGCF_019131515_15045 and CLOINNGCF_019131515_17175 and CLOINNGCF_019131515_18695)
   MetaNetX MNXR101363

70. Malate HNa lactate antiporter
   2 H+ [extracellular space] + L-Lactate [cytosol] + L-Malate [extracellular space] + Sodium [cytosol] -> 2 H+ [cytosol] + L-Lactate [extracellular space] + L-Malate [cytosol] + Sodium [extracellular space]
   Genes: CLOINNGCF_019131515_01085
   MetaNetX MNXR101369

71. Na+/malate symporter
   L-Malate [extracellular space] + Sodium [extracellular space] -> L-Malate [periplasm] + Sodium [periplasm]
   MetaNetX MNXR101368

72. D-mannose transport via PEP:Pyr PTS
   D-Mannose [extracellular space] + Phosphoenolpyruvate [cytosol] -> D-Mannose 6-phosphate [cytosol] + Pyruvate [cytosol]
   Genes: (CLOINNGCF_019131515_03085 and CLOINNGCF_019131515_04575) or (CLOINNGCF_019131515_03555 and CLOINNGCF_019131515_18675) or (CLOINNGCF_019131515_12655 and CLOINNGCF_019131515_18675) or (CLOINNGCF_019131515_08175 and CLOINNGCF_019131515_15045 and CLOINNGCF_019131515_17175) or (CLOINNGCF_019131515_08180 and CLOINNGCF_019131515_15045 and CLOINNGCF_019131515_17175) or (CLOINNGCF_019131515_08185 and CLOINNGCF_019131515_15045 and CLOINNGCF_019131515_17175) or (CLOINNGCF_019131515_08515 and CLOINNGCF_019131515_14715 and CLOINNGCF_019131515_17405) or (CLOINNGCF_019131515_15045 and CLOINNGCF_019131515_15885 and CLOINNGCF_019131515_17175) or (CLOINNGCF_019131515_01170 and CLOINNGCF_019131515_05655 and CLOINNGCF_019131515_09905 and CLOINNGCF_019131515_13350) or (CLOINNGCF_019131515_03550 and CLOINNGCF_019131515_15045 and CLOINNGCF_019131515_17175 and CLOINNGCF_019131515_18695) or (CLOINNGCF_019131515_08080 and CLOINNGCF_019131515_08085 and CLOINNGCF_019131515_08090 and CLOINNGCF_019131515_08100) or (CLOINNGCF_019131515_13160 and CLOINNGCF_019131515_15985 and CLOINNGCF_019131515_15990 and CLOINNGCF_019131515_19275)
   MetaNetX MNXR101401

73. L-Methionine S-oxide transport via ABC system
   ATP [cytosol] + H2O [cytosol] + L-Methionine Sulfoxide [extracellular space] -> ADP [cytosol] + H+ [cytosol] + L-Methionine Sulfoxide [cytosol] + Phosphate [cytosol]
   Genes: CLOINNGCF_019131515_14820

74. L-Methionine R-oxide transport via ABC system
   ATP [cytosol] + H2O [cytosol] + L-methionine-R-sulfoxide [extracellular space] -> ADP [cytosol] + H+ [cytosol] + L-methionine-R-sulfoxide [cytosol] + Phosphate [cytosol]
   Genes: CLOINNGCF_019131515_14820

75. L methionine S oxide transport via ABC system
   ATP [cytosol] + H2O [cytosol] + L Methionine S oxide [extracellular space] -> ADP [cytosol] + H+ [cytosol] + L Methionine S oxide [cytosol] + Phosphate [cytosol]
   Genes: CLOINNGCF_019131515_00565 or CLOINNGCF_019131515_14810
   MetaNetX MNXR101482

76. L-methionine transport via ABC system
   ATP [cytosol] + H2O [cytosol] + L-Methionine [extracellular space] -> ADP [cytosol] + H+ [cytosol] + L-Methionine [cytosol] + Phosphate [cytosol]
   Genes: CLOINNGCF_019131515_00565 or CLOINNGCF_019131515_03155 or CLOINNGCF_019131515_03160 or CLOINNGCF_019131515_14810 or CLOINNGCF_019131515_17230 or (CLOINNGCF_019131515_14810 and CLOINNGCF_019131515_14815) or (CLOINNGCF_019131515_14820 and CLOINNGCF_019131515_17230)
   Rhea 29779, 29780; MetaNetX MNXR101489

77. Magnesium transport in/out via permease (no H+)
   Magnesium [cytosol] <-> Magnesium [extracellular space]
   Genes: CLOINNGCF_019131515_00340 or CLOINNGCF_019131515_01595 or CLOINNGCF_019131515_02285 or CLOINNGCF_019131515_08330 or CLOINNGCF_019131515_14420
   Rhea 29827, 29828; MetaNetX MNXR101507

78. Mannitol transport via PEP:Pyr PTS
   D-Mannitol [extracellular space] + Phosphoenolpyruvate [cytosol] -> D-Mannitol 1-phosphate [cytosol] + Pyruvate [cytosol]
   Genes: CLOINNGCF_019131515_09635 or (CLOINNGCF_019131515_15045 and CLOINNGCF_019131515_17175) or (CLOINNGCF_019131515_09630 and CLOINNGCF_019131515_15045 and CLOINNGCF_019131515_17175) or (CLOINNGCF_019131515_09635 and CLOINNGCF_019131515_15045 and CLOINNGCF_019131515_17175)
   MetaNetX MNXR101677

79. Manganese transport via ABC system, EC 3.6.3.35
   ATP [cytosol] + H2O [cytosol] + Manganese [extracellular space] -> ADP [cytosol] + H+ [cytosol] + Manganese [cytosol] + Phosphate [cytosol]
   Genes: CLOINNGCF_019131515_17045 or CLOINNGCF_019131515_20205
   Rhea 17365, 17366; MetaNetX MNXR101680

80. Methanesulfonate transport via ABC system
   ATP [cytosol] + H2O [cytosol] + Methanesulfonate [extracellular space] -> ADP [cytosol] + H+ [cytosol] + Methanesulfonate [cytosol] + Phosphate [cytosol]
   Genes: CLOINNGCF_019131515_07930
   MetaNetX MNXR101741

81. Sodium proton antiporter (H:NA is 2)
   2 H+ [extracellular space] + Sodium [cytosol] -> 2 H+ [cytosol] + Sodium [extracellular space]
   Genes: CLOINNGCF_019131515_21585
   Rhea 29251, 29252; MetaNetX MNXR101915

82. Phosphate transport via ABC system, EC 3.6.3.27
   ATP [cytosol] + H2O [cytosol] + Phosphate [extracellular space] -> ADP [cytosol] + H+ [cytosol] + 2 Phosphate [cytosol]
   Genes: CLOINNGCF_019131515_11370 or CLOINNGCF_019131515_11375 or CLOINNGCF_019131515_11380 or CLOINNGCF_019131515_12515 or CLOINNGCF_019131515_19175 or (CLOINNGCF_019131515_11370 and CLOINNGCF_019131515_11385)
   Rhea 24440, 24441; MetaNetX MNXR102870

83. Tripeptide Opp3 transport
   ATP [cytosol] + H2O [cytosol] + Proline-histidine-glutamine tripeptide [extracellular space] -> ADP [cytosol] + H+ [cytosol] + Phosphate [cytosol] + Proline-histidine-glutamine tripeptide [cytosol]
   Genes: CLOINNGCF_019131515_15695

84. L-proline transport via ABC system
   ATP [cytosol] + H2O [cytosol] + L-Proline [extracellular space] -> ADP [cytosol] + H+ [cytosol] + Phosphate [cytosol] + L-Proline [cytosol]
   Genes: CLOINNGCF_019131515_00565 or CLOINNGCF_019131515_03155 or CLOINNGCF_019131515_03160 or CLOINNGCF_019131515_13280 or (CLOINNGCF_019131515_06910 and CLOINNGCF_019131515_13285)
   Rhea 29815, 29816; MetaNetX MNXR103210

85. Putrescine transport via ABC system, EC 3.6.3.31
   ATP [cytosol] + H2O [cytosol] + Putrescine [extracellular space] -> ADP [cytosol] + H+ [cytosol] + Phosphate [cytosol] + Putrescine [cytosol]
   Genes: CLOINNGCF_019131515_01015 or CLOINNGCF_019131515_05420 or (CLOINNGCF_019131515_00915 and CLOINNGCF_019131515_17830) or (CLOINNGCF_019131515_01015 and CLOINNGCF_019131515_17830) or (CLOINNGCF_019131515_17830 and CLOINNGCF_019131515_17835 and CLOINNGCF_019131515_17840)
   Rhea 29995, 29996; MetaNetX MNXR103338

86. Riboflavin transport in via proton symport
   H+ [extracellular space] + Riboflavin C17H20N4O6 [extracellular space] -> H+ [cytosol] + Riboflavin C17H20N4O6 [cytosol]
   Genes: CLOINNGCF_019131515_17900 or (CLOINNGCF_019131515_00970 and CLOINNGCF_019131515_00975 and CLOINNGCF_019131515_00980)
   MetaNetX MNXR104030

87. Salicin transport via PEP:Pyr PTS
   Phosphoenolpyruvate [cytosol] + Salicin [extracellular space] -> Pyruvate [cytosol] + Salicin 6-phosphate [cytosol]
   Genes: CLOINNGCF_019131515_06955 or (CLOINNGCF_019131515_15045 and CLOINNGCF_019131515_17175) or (CLOINNGCF_019131515_00945 and CLOINNGCF_019131515_15045 and CLOINNGCF_019131515_17175)
   MetaNetX MNXR104266

88. Tripeptide transport
   ATP [cytosol] + H2O [cytosol] + Serine-glutamine-glycine tripeptide [extracellular space] -> ADP [cytosol] + H+ [cytosol] + Phosphate [cytosol] + Serine-glutamine-glycine tripeptide [cytosol]
   Genes: CLOINNGCF_019131515_15695

89. Siderophore Mediated Iron Acquisition: Staphyloferrin B transport via ABC
   ATP [cytosol] + H2O [cytosol] + Iron bound extracellular staphyloferrin A [extracellular space] -> ADP [cytosol] + Fe2+ [cytosol] + H+ [cytosol] + Phosphate [cytosol] + Staphyloferrin A [cytosol]
   Genes: CLOINNGCF_019131515_10765

90. Siderophore Mediated Iron Acquisition: Staphyloferrin A export
   ATP [cytosol] + H2O [cytosol] + Staphyloferrin A [cytosol] -> ADP [cytosol] + H+ [cytosol] + Phosphate [cytosol] + Staphyloferrin A [extracellular space]
   Genes: CLOINNGCF_019131515_10765

91. STFRNAt
   Staphyloferrin A [cytosol] -> Staphyloferrin A [extracellular space]
   Genes: CLOINNGCF_019131515_17865

92. Sulfate transport in via proton symport
   H+ [extracellular space] + Sulfate [extracellular space] -> H+ [cytosol] + Sulfate [cytosol]
   Genes: CLOINNGCF_019131515_14315
   Rhea 28574, 28575; MetaNetX MNXR104466

93. Spermidine transport via ABC system, EC 3.6.3.31
   ATP [cytosol] + H2O [cytosol] + Spermidine [extracellular space] -> ADP [cytosol] + H+ [cytosol] + Phosphate [cytosol] + Spermidine [cytosol]
   Genes: CLOINNGCF_019131515_05420 or CLOINNGCF_019131515_17830 or CLOINNGCF_019131515_17840 or (CLOINNGCF_019131515_00915 and CLOINNGCF_019131515_17830) or (CLOINNGCF_019131515_01015 and CLOINNGCF_019131515_17830)
   Rhea 29999, 30000; MetaNetX MNXR104494

94. Sucrose transport via PEP:Pyr PTS
   Phosphoenolpyruvate [cytosol] + Sucrose [extracellular space] -> Pyruvate [cytosol] + Sucrose 6-phosphate [cytosol]
   Genes: (CLOINNGCF_019131515_15045 and CLOINNGCF_019131515_17175) or (CLOINNGCF_019131515_09515 and CLOINNGCF_019131515_15045 and CLOINNGCF_019131515_17175)
   MetaNetX MNXR104643

95. Sulfate transport via ABC system, EC 3.6.3.25
   ATP [cytosol] + H2O [cytosol] + Sulfate [extracellular space] -> ADP [cytosol] + H+ [cytosol] + Phosphate [cytosol] + Sulfate [cytosol]
   Genes: CLOINNGCF_019131515_01015 or CLOINNGCF_019131515_05420 or CLOINNGCF_019131515_16045
   Rhea 10192, 10193; MetaNetX MNXR104655

96. Sulfur diffusion
   Sulfur [extracellular space] <-> Sulfur [cytosol]
   Genes: none (spontaneous)
   MetaNetX MNXR138845

97. Trehalose transport via PEP:Pyr PTS, EC 2.7.1.69
   Phosphoenolpyruvate [cytosol] + Trehalose [extracellular space] -> Pyruvate [cytosol] + Alpha,alpha'-Trehalose 6-phosphate [cytosol]
   Genes: CLOINNGCF_019131515_15045 and CLOINNGCF_019131515_17175
   MetaNetX MNXR104931

98. Uracil transport in via proton symport
   H+ [extracellular space] + Uracil [extracellular space] -> H+ [cytosol] + Uracil [cytosol]
   Genes: CLOINNGCF_019131515_13960
   Rhea 29239, 29240; MetaNetX MNXR105148

99. L-valine transport via ABC system
   ATP [cytosol] + H2O [cytosol] + L-Valine [extracellular space] -> ADP [cytosol] + H+ [cytosol] + Phosphate [cytosol] + L-Valine [cytosol]
   Genes: CLOINNGCF_019131515_00565 or CLOINNGCF_019131515_03155 or CLOINNGCF_019131515_03160 or (CLOINNGCF_019131515_15655 and CLOINNGCF_019131515_15660 and CLOINNGCF_019131515_15665 and CLOINNGCF_019131515_15670 and CLOINNGCF_019131515_15675)
   Rhea 29803, 29804; MetaNetX MNXR105187

100. L valine reversible transport via proton symport
   H+ [extracellular space] + L-Valine [extracellular space] -> H+ [cytosol] + L-Valine [cytosol]
   Genes: CLOINNGCF_019131515_21015 or CLOINNGCF_019131515_23895 or (CLOINNGCF_019131515_23890 and CLOINNGCF_019131515_23895)
   MetaNetX MNXR105188

101. Xanthine transport in via proton symport
   H+ [extracellular space] + Xanthine [extracellular space] -> H+ [cytosol] + Xanthine [cytosol]
   Genes: CLOINNGCF_019131515_20225
   Rhea 29663, 29664; MetaNetX MNXR105227

102. D-xylose transport via ABC system
   ATP [cytosol] + H2O [cytosol] + D-Xylose [extracellular space] -> ADP [cytosol] + H+ [cytosol] + Phosphate [cytosol] + D-Xylose [cytosol]
   Genes: (CLOINNGCF_019131515_10380 and CLOINNGCF_019131515_10390) or (CLOINNGCF_019131515_15025 and CLOINNGCF_019131515_15030 and CLOINNGCF_019131515_15035)
   Rhea 29899, 29900; MetaNetX MNXR105268

103. D-xylose transport in via proton symport
   H+ [extracellular space] + D-Xylose [extracellular space] -> H+ [cytosol] + D-Xylose [cytosol]
   Genes: CLOINNGCF_019131515_23795
   Rhea 28959, 28960; MetaNetX MNXR105271

104. Zinc transport via ABC system, EC 3.6.3.5
   ATP [cytosol] + H2O [cytosol] + Zinc [extracellular space] -> ADP [cytosol] + H+ [cytosol] + Phosphate [cytosol] + Zinc [cytosol]
   Genes: CLOINNGCF_019131515_01560 or CLOINNGCF_019131515_09670 or CLOINNGCF_019131515_14935 or CLOINNGCF_019131515_14985 or CLOINNGCF_019131515_15100 or (CLOINNGCF_019131515_03710 and CLOINNGCF_019131515_14935) or (CLOINNGCF_019131515_09670 and CLOINNGCF_019131515_15015)
   Rhea 29795, 29796; MetaNetX MNXR105281

105. Facilitated diffusion
   Folate [extracellular space] -> Folate [cytosol]
   Genes: CLOINNGCF_019131515_00970 and CLOINNGCF_019131515_00975 and CLOINNGCF_019131515_00980
   MetaNetX MNXR105408

106. Acetoin transport via ABC system
   R Acetoin [extracellular space] + ATP [cytosol] + H2O [cytosol] -> R Acetoin [cytosol] + ADP [cytosol] + H+ [cytosol] + Phosphate [cytosol]
   Genes: CLOINNGCF_019131515_22530 or (CLOINNGCF_019131515_20720 and CLOINNGCF_019131515_21370 and CLOINNGCF_019131515_22155)
   MetaNetX MNXR95424

107. Acetoin efflux  via ABC system
   R Acetoin [cytosol] + ATP [cytosol] + H2O [cytosol] -> R Acetoin [extracellular space] + ADP [cytosol] + H+ [cytosol] + Phosphate [cytosol]
   Genes: CLOINNGCF_019131515_20720 and CLOINNGCF_019131515_21370 and CLOINNGCF_019131515_22155
   MetaNetX MNXR95425

108. Choline transport via ABC system
   ATP [cytosol] + Choline [extracellular space] + H2O [cytosol] -> ADP [cytosol] + Choline [cytosol] + H+ [cytosol] + Phosphate [cytosol]
   Genes: CLOINNGCF_019131515_02050 or CLOINNGCF_019131515_06370 or CLOINNGCF_019131515_13280 or (CLOINNGCF_019131515_04505 and CLOINNGCF_019131515_04510 and CLOINNGCF_019131515_13280)
   Rhea 38715, 38716; MetaNetX MNXR96691

109. T00114b
   ATP [cytosol] + Choline [cytosol] + H2O [cytosol] -> ADP [cytosol] + Choline [extracellular space] + H+ [cytosol] + Phosphate [cytosol]

110. Cobalt (Co+2) transport via diffusion (extracellular to cytoplasm)
   Co2+ [cytosol] <-> Co2+ [extracellular space]
   Genes: CLOINNGCF_019131515_00340 or CLOINNGCF_019131515_01595 or CLOINNGCF_019131515_14420
   Rhea 28578, 28579; MetaNetX MNXR96821

111. Cobalt transport via ABC system
   ATP [cytosol] + Co2+ [extracellular space] + H2O [cytosol] -> ADP [cytosol] + Co2+ [cytosol] + H+ [cytosol] + Phosphate [cytosol]
   Genes: (CLOINNGCF_019131515_09670 and CLOINNGCF_019131515_15015) or (CLOINNGCF_019131515_11650 and CLOINNGCF_019131515_13055) or (CLOINNGCF_019131515_00970 and CLOINNGCF_019131515_00975 and CLOINNGCF_019131515_00980)
   Rhea 32779, 32780; MetaNetX MNXR96862

112. Copper transport via ABC system, EC 3.6.3.4
   ATP [cytosol] + Copper [extracellular space] + H2O [cytosol] -> ADP [cytosol] + Copper [cytosol] + H+ [cytosol] + Phosphate [cytosol]
   Genes: CLOINNGCF_019131515_08220 or CLOINNGCF_019131515_23650
   Rhea 10376, 10377; MetaNetX MNXR96952

113. Copper export via ATPase, EC 3.6.3.4
   ATP [cytosol] + Copper [cytosol] + H2O [cytosol] -> ADP [cytosol] + Copper [extracellular space] + H+ [cytosol] + Phosphate [cytosol]
   Genes: CLOINNGCF_019131515_05350 or CLOINNGCF_019131515_08220
   Rhea 10376, 10377; MetaNetX MNXR96950

114. D-methionine transport via ABC system
   ATP [cytosol] + H2O [cytosol] + D-Methionine [extracellular space] -> ADP [cytosol] + H+ [cytosol] + D-Methionine [cytosol] + Phosphate [cytosol]
   Genes: CLOINNGCF_019131515_00565 or CLOINNGCF_019131515_14810 or CLOINNGCF_019131515_17230 or (CLOINNGCF_019131515_14810 and CLOINNGCF_019131515_14815) or (CLOINNGCF_019131515_14820 and CLOINNGCF_019131515_17230)
   Rhea 29767, 29768; MetaNetX MNXR101472

115. Methionine antiporter
   H+ [extracellular space] + D-Methionine [cytosol] -> H+ [cytosol] + D-Methionine [extracellular space]
   Genes: CLOINNGCF_019131515_17290

116. Nickel transport via ABC system, EC 3.6.3.24
   ATP [cytosol] + H2O [cytosol] + Nickel [extracellular space] -> ADP [cytosol] + H+ [cytosol] + Nickel [cytosol] + Phosphate [cytosol]
   Genes: CLOINNGCF_019131515_09670 or CLOINNGCF_019131515_17245 or (CLOINNGCF_019131515_09670 and CLOINNGCF_019131515_15015)
   Rhea 15557, 15558; MetaNetX MNXR101959

117. Nickel transport in/out via permease(noH+)
   Nickel [cytosol] <-> Nickel [extracellular space]
   Genes: CLOINNGCF_019131515_14420
   Rhea 29831, 29832; MetaNetX MNXR101958

118. D-ribose transport via ABC system, EC 3.6.3.17
   ATP [cytosol] + H2O [cytosol] + D-Ribose [extracellular space] -> ADP [cytosol] + H+ [cytosol] + Phosphate [cytosol] + D-Ribose [cytosol]
   Genes: CLOINNGCF_019131515_03710 or CLOINNGCF_019131515_10380 or CLOINNGCF_019131515_10385 or CLOINNGCF_019131515_23905 or (CLOINNGCF_019131515_03475 and CLOINNGCF_019131515_10380) or (CLOINNGCF_019131515_03460 and CLOINNGCF_019131515_23500 and CLOINNGCF_019131515_23505) or (CLOINNGCF_019131515_03475 and CLOINNGCF_019131515_10380 and CLOINNGCF_019131515_10390)
   Rhea 29903, 29904; MetaNetX MNXR104034

119. D ribose transport out via ABC system
   ATP [cytosol] + H2O [cytosol] + D-Ribose [cytosol] -> ADP [cytosol] + H+ [cytosol] + Phosphate [cytosol] + D-Ribose [extracellular space]
   Genes: CLOINNGCF_019131515_03475 and CLOINNGCF_019131515_10380
   Rhea 29903, 29904; MetaNetX MNXR104035

Boundary reactions, extracellular space, both ways: Chloride.